Exchange and demand reactions in Mycoplasmopsis agalactiae PG2
Subsystem of KBase model GCF_000063605.1, a genome-scale metabolic model of Mycoplasmopsis agalactiae PG2. It holds 57 reactions.

Boundary reactions, extracellular space, leaves the system: CO2; Gly-Gln; Gly-Tyr; Gly-Phe; N2; ala-L-asp-L; Thyminose; Gly-Leu; Gly-Cys; ala-L-glu-L; Salicin; Sorbitol; Dulcose; D-Mannose; gly-glu-L; D-Mannitol; Sucrose; met-L-ala-L; Maltose; Ala-His; Ursin; Gly-Met; Cys-Gly; Spermidine; ala-L-Thr-L; D-Ribose; Ala-Gln; gly-pro-L; L-alanylglycine; Ala-Leu; chromate; Glycerol; gly-asn-L; GLUM; gly-asp-L; Putrescine; TRHL; N-Acetyl-D-glucosamine; D-glucose-6-phosphate; D-Fructose.

Boundary reactions, extracellular space, both ways: Co2+; Mg; Mn2+; Zn2+; Cl-; fe3; D-Glucose; NH3; Phosphate; Ca2+; K+; O2; H+; H2O; Cu2+; Sulfate.

Boundary reactions, cytosol, leaves the system: Biomass.